One subsystem of Path2Models BMID000000140512, a genome-scale metabolic model of Natrialba magadii (strain ATCC 43099 / DSM 3394 / NCIMB 2190 / MS3): 1 reaction and 1 gene.
The model assigns no subsystems; reactions are grouped by the KEGG pathway of their KEGG reaction, so a group may be only a fragment of its pathway. Arrows are two-way because the pipeline did not curate directions.

reaction | equation | compartment | EC | gene rule | PMID
3,4-Dihydroxy-L-phenylalanine carboxy-lyase | H(+) + L-dopa zwitterion <=> CO(2) + dopamine | intracellular | 4.1.1.25, 4.1.1.28 | mfnA | -

Subsystem: Betalain biosynthesis